One subsystem of AGORA2 Mycobacterium abscessus M93, a genome-scale metabolic model of Mycobacterium abscessus M93, version 2.01: 3 reactions and 3 genes.
Reactions are grouped by the subsystem they have in other AGORA2 strains.

1. Dimethylallyltranstransferase, EC 2.5.1.1
   Dimethylallyl diphosphate + Isopentenyl diphosphate => Geranyl diphosphate + Diphosphate  (cytoplasm)
   Genes: OUW_RS02655 and OUW_RS02655 and OUW_RS02655 and OUW_RS20065

2. Geranyltranstransferase, EC 2.5.1.10
   Geranyl diphosphate + Isopentenyl diphosphate => Farnesyl diphosphate + Diphosphate  (cytoplasm)
   Genes: OUW_RS19475 or (OUW_RS02655 and OUW_RS02655 and OUW_RS20065 and OUW_RS02655)

3. Farnesyltranstransferase, EC 2.5.1.29
   Farnesyl diphosphate + Isopentenyl diphosphate => 2-trans,6-trans,10-trans-geranylgeranyl diphosphate(3-) + Diphosphate  (cytoplasm)
   Genes: OUW_RS02655 or OUW_RS19475 or OUW_RS20065

Subsystem: Cholesterol metabolism